AGORA2 Acinetobacter baumannii OIFC189: Purine catabolism
Organism: Acinetobacter baumannii OIFC189
13 reactions and 13 genes.

- 5-amino-1-(5-phospho-D-ribosyl)imidazole-4-carboxylate + H+ → 5-amino-1-(5-phospho-D-ribosyl)imidazole + CO2 in the cytosol. 5aizc decarboxylase (EC 4.1.1.21), encoded by (ACIN5189_RS18125 and ACIN5189_RS18130) or ACIN5189_RS18130 or ACIN5189_RS18125. MetaNetX MNXR81638.
- Adenosine + H2O + H+ → Inosine + Ammonium in the cytosol. Adenosine Deaminase (EC 3.5.4.4), encoded by ACIN5189_RS21440 or ACIN5189_RS05685. Rhea 24411; KEGG R01560; MetaNetX MNXR95432.
- Inosine + phosphate ⇌ Hypoxanthine + alpha-D-Ribose 1-phosphate in the cytosol. Purine-Nucleoside Phosphorylase (Inosine) (EC 2.4.2.1, 2.4.2.15), encoded by ACIN5189_RS17705. Rhea 27649; KEGG R01863; MetaNetX MNXR103347.
- Deoxyinosine + phosphate ⇌ 2-Deoxy-D-ribose 1-phosphate + Hypoxanthine in the cytosol. Purine-Nucleoside Phosphorylase (Deoxyinosine) (EC 2.4.2.1, 2.4.2.4), encoded by ACIN5189_RS17705. Rhea 27753; KEGG R02748; MetaNetX MNXR103348.
- 2-deoxyadenosine + phosphate ⇌ 2-Deoxy-D-ribose 1-phosphate + Adenine in the cytosol. Purine-Nucleoside Phosphorylase (Deoxyadenosine) (EC 2.4.2.1), encoded by ACIN5189_RS17705. Rhea 27745; KEGG R02557; MetaNetX MNXR103344.
- Deoxyguanosine + phosphate ⇌ 2-Deoxy-D-ribose 1-phosphate + Guanine in the cytosol. Purine-Nucleoside Phosphorylase (Deoxyguanosine) (EC 2.4.2.1, 2.4.2.4), encoded by ACIN5189_RS17705. Rhea 27741; KEGG R01969; MetaNetX MNXR103346.
- Guanine + H2O + H+ → Ammonium + Xanthine in the cytosol. Guanine Deaminase (EC 3.5.4.3), encoded by ACIN5189_RS18080. Rhea 14668; KEGG R01676; MetaNetX MNXR100464.
- 5-Phospho-alpha-D-ribose 1-diphosphate + Xanthine → Diphosphate + Xanthosine 5-phosphate in the cytosol. xanthine phosphoribosyltransferase (EC 2.4.2.22, 2.4.2.8), encoded by ACIN5189_RS18070 or ACIN5189_RS15780. KEGG R02142; MetaNetX MNXR105243.
- H2O + NAD+ + Xanthine → H+ + NADH + Urate in the cytosol. Xanthine:NAD+ Oxidoreductase (EC 1.17.1.4), encoded by ACIN5189_RS13920 and ACIN5189_RS13920 and ACIN5189_RS13925. MetaNetX MNXR5348.
- Guanosine + phosphate ⇌ Guanine + alpha-D-Ribose 1-phosphate in the cytosol. Purine-Nucleoside Phosphorylase (Guanosine) (EC 2.4.2.1, 2.4.2.15), encoded by ACIN5189_RS17705. Rhea 13236; KEGG R02147; MetaNetX MNXR103345.
- allantoate + H2O ⇌ (-)-Ureidoglycolate + Urea in the cytosol. Allantoate amidinohydrolase (EC 3.5.3.4), encoded by ACIN5189_RS17420. MetaNetX MNXR665.
- Allantoin ⇌ (R)-Allantoin in the cytosol. (S)(+)-Allantoin racemase, encoded by ACIN5189_RS07285. MetaNetX MNXR93803.
- H2O + IMP → Inosine + phosphate in the cytosol. 5-Nucleotidase (IMP) (EC 3.1.3.5, 3.1.3.99), encoded by ACIN5189_RS08835. Rhea 27721; KEGG R01126; MetaNetX MNXR102030.